SRR9274781.asm1 (Gibbons-Lab/2021_microbiome_course_data): Anaplerotic Reactions
Organism: an organism or community that the file does not name
5 reactions and 6 genes.
The model file names no subsystems; reactions are grouped by the subsystem or pathway that their identifiers have in BiGG, VMH, KEGG or MetaCyc, so a group may be only a fragment of its pathway.

- L-Malate + NAD+ → CO2 + NADH + Pyruvate in the cytosol. Malic enzyme (NAD) (EC 1.1.1.38, 1.1.1.39), encoded by k141_3444_16.
- L-Malate + NADP+ → CO2 + NADPH + Pyruvate in the cytosol. Malic enzyme (NADP) (EC 1.1.1.40), encoded by k141_3444_16.
- H2O + Diphosphate → H+ + 2 Phosphate in the cytosol. Inorganic diphosphatase (EC 3.6.1.1), encoded by k141_1812_91 or k141_3257_236 or k141_4096_113 or k141_858_38.
- H2O + Inorganic triphosphate → H+ + Phosphate + Diphosphate in the cytosol. Inorganic triphosphatase (EC 3.6.1.25), encoded by k141_3257_236 or k141_858_38.
- ATP + Oxaloacetate → ADP + CO2 + Phosphoenolpyruvate in the cytosol. Phosphoenolpyruvate carboxykinase (EC 4.1.1.49), encoded by k141_116_196.

Genes: k141_3444_16, k141_1812_91, k141_3257_236, k141_4096_113, k141_858_38, k141_116_196